Thiamine metabolism in Streptococcus pneumoniae SV35
Subsystem of AGORA2 Streptococcus pneumoniae SV35, a genome-scale metabolic model of Streptococcus pneumoniae SV35, version 2.01. It holds 9 reactions and 12 genes.

reaction | equation | compartment | EC | gene rule | PMID
tRNA uracil 4-sulfurtransferase | Adenylyl-[ThiS protein] + S-sulfanylcysteine-[IscS protein] + NADPH ⇌ AMP + HS-[IscS protein] + NADP+ + Thiocarboxy-[ThiS protein] | cytosol | - | 497738.3.1000_15.peg | -
thiazole phosphate synthesis | ATP + L-cysteine + 1-deoxy-D-xylulose 5-phosphate + L-tyrosine → 4-Hydroxy-benzyl alcohol + 4-Methyl-5-(2-phosphoethyl)-thiazole + L-alanine + AMP + CO2 + H2O + H+ + Diphosphate | cytosol | - | unknown genes and CGSSPSV35_RS09395 and unknown gene | -
thiamine-phosphate diphosphorylase | 2-Methyl-4-amino-5-hydroxymethylpyrimidine diphosphate + 4-Methyl-5-(2-phosphoethyl)-thiazole + H+ → Diphosphate + Thiamin monophosphate | cytosol | 2.5.1.3 | CGSSPSV35_RS07660 or CGSSPSV35_RS07625 | -
Thiamine-phosphate diphosphorylase | 2-Methyl-4-amino-5-hydroxymethylpyrimidine diphosphate + 4-Methyl-5-[2-(phosphonooxy)ethyl]-1,3-thiazole-2-carboxylate + 2 H+ ⇌ CO2 + Diphosphate + Thiamin monophosphate | cytosol | - | 497738.3.837_5.peg or 497738.3.844_5.peg | -
Thiamin Pyrophosphokinase (Ec 2.7.6.2) | ATP + Thiamin → AMP + H+ + Thiamine diphosphate | cytosol | 2.7.6.2 | CGSSPSV35_RS13010 | -
thiaminase | H2O + Thiamin → 4-Amino-5-hydroxymethyl-2-methylpyrimidine + 4-Methyl-5-(2-hydroxyethyl)-thiazole + H+ | cytosol | 3.5.99.2 | CGSSPSV35_RS07645 | -
hydroxymethylpyrimidine kinase (ATP) | 4-Amino-5-hydroxymethyl-2-methylpyrimidine + ATP → 4-Amino-2-methyl-5-phosphomethylpyrimidine + ADP + H+ | cytosol | 2.7.1.49 | CGSSPSV35_RS07665 | -
phosphomethylpyrimidine kinase | 4-Amino-2-methyl-5-phosphomethylpyrimidine + ATP → 2-Methyl-4-amino-5-hydroxymethylpyrimidine diphosphate + ADP | cytosol | 2.7.4.7 | 497738.3.845_18.peg | -
hydroxyethylthiazole kinase | 4-Methyl-5-(2-hydroxyethyl)-thiazole + ATP → 4-Methyl-5-(2-phosphoethyl)-thiazole + ADP + H+ | cytosol | 2.7.1.50 | CGSSPSV35_RS07655 or CGSSPSV35_RS07620 | -

Genes: CGSSPSV35_RS07655, CGSSPSV35_RS07620, CGSSPSV35_RS07665, 497738.3.845_18.peg, 497738.3.1000_15.peg, CGSSPSV35_RS09395, CGSSPSV35_RS13010, CGSSPSV35_RS07645, CGSSPSV35_RS07660, CGSSPSV35_RS07625, 497738.3.837_5.peg, 497738.3.844_5.peg